# Nitrogen cycle - Clostridium botulinum B Eklund 17B (NRP)
KEGG pathway cbk01310
Organism: Clostridium botulinum B Eklund 17B (NRP) (Prokaryotes > Bacteria > Clostridia > Clostridium)
Derived from the reference map by orthology, which does not show that the pathway is active here.
Class: Pathway map

Reactions:
  Nitrite => Ammonia. Ammonia + 2 H2O + 6 Oxidized ferredoxin <=> Nitrite + 6 Reduced ferredoxin + 6 H+ (R00790, EC 1.7.7.1). Catalysed by ferredoxin-nitrite reductase: CLL_A0893.
